AGORA2 Escherichia coli EC1870: Nucleotide sugar metabolism
Organism: Escherichia coli EC1870
6 reactions and 10 genes.

- D-Glucose 1-phosphate + GTP + proton → GDP-glucose + Diphosphate in the cytosol. GTP:alpha-D-glucose-1-phosphate guanylyltransferase, encoded by BE41_RS04955 or WP_000011613.1.
- CDP-3,6-dideoxy-D-glucose ⇌ CDP-3,6-dideoxy-D-mannose in the cytosol. CDP-3,6-dideoxy-D-glucose 2-epimerase, encoded by BE41_RS24625.
- ADP + D-Glucose 1-phosphate + proton ⇌ ADP alpha-D-glucoside(2-) + hydrogenphosphate in the cytosol. ADP:glucose-1-phosphate adenylyltransferase, encoded by WP_001090366.1.
- dTTP + D-Glucose 1-phosphate + proton → dTDP-glucose(2-) + Diphosphate in the cytosol. Glucose-1-Phosphate Thymidylyltransferase (EC 2.7.7.24), encoded by BE41_RS24640 or WP_000676061.1.
- dTDP-glucose(2-) → dTDP-4-dehydro-6-deoxy-alpha-D-glucose(2-) + Water in the cytosol. DTDPglucose 4, 6-Dehydratase (EC 4.2.1.46), encoded by WP_001226597.1 or BE41_RS24635.
- ATP + alpha-D-Ribose 5-phosphate ⇌ ADP + proton + D-Ribose 1,5-bisphosphate in the cytosol. ATP:D-ribose-5-phosphate 1-phosphotransferase, encoded by WP_000068079.1 or BE41_RS08415.

Genes: BE41_RS04955, WP_000011613.1, BE41_RS24625, WP_001090366.1, BE41_RS24640, WP_000676061.1, WP_000068079.1, BE41_RS08415, WP_001226597.1, BE41_RS24635